One subsystem of AGORA2 Staphylococcus epidermidis VCU041, a genome-scale metabolic model of Staphylococcus epidermidis VCU041, version 2.01: 13 reactions and 18 genes.

1. Lysine biosynthesis AAA pathway 2/AcetylCoA to Lysine
   N2-Acetyl-L-aminoadipyl-delta-phosphate + NADPH -> N2-Acetyl-L-aminoadipate semialdehyde + NADP+ + phosphate  (cytosol)
   Genes: SEVCU041_RS03350 or EQW00_RS07295
   MetaNetX MNXR22677

2. N2-(D-1-carboxylethyl)-L-lysine:NADP+ oxidoreductase (L-lysine-forming)
   H2O + Lysopine + NADP+ <-> H+ + L-lysine + NADPH + Pyruvate  (cytosol)
   Genes: SEVCU041_RS01135 or proC

3. lysine decarboxylase, EC 4.1.1.18
   H+ + L-lysine -> 1,5-Diaminopentane + CO2  (cytosol)
   Genes: SEVCU041_RS09915
   MetaNetX MNXR3346

4. 4-hydroxy-tetrahydrodipicolinate synthase
   L-Aspartate 4-semialdehyde + Pyruvate <-> 4-hydroxy-tetrahydrodipicolinate + H2O + H+  (cytosol)
   Genes: 904320.3.1788.peg

5. 4-hydroxy-tetrahydrodipicolinate reductase
   4-hydroxy-tetrahydrodipicolinate + H+ + NADH <-> H2O + NAD+ + 2,3,4,5-Tetrahydrodipicolinate  (cytosol)
   Genes: 904320.3.1787.peg

6. L,L-diaminopimelate aminotransferase (irreversible)
   L-glutamate + H2O + H+ + 2,3,4,5-Tetrahydrodipicolinate -> LL-2,6-Diaminoheptanedioate + 2-Oxoglutarate  (cytosol)
   Genes: 904320.3.1786.peg

7. diaminopimelate epimerase, EC 5.1.1.7
   LL-2,6-Diaminoheptanedioate <-> meso-2,6-Diaminoheptanedioate  (cytosol)
   Genes: SEVCU041_RS03375 or cntK
   MetaNetX MNXR1432

8. diaminopimelate decarboxylase, EC 4.1.1.20
   meso-2,6-Diaminoheptanedioate + H+ -> CO2 + L-lysine  (cytosol)
   Genes: 904320.3.1690.peg or 904320.3.289_21.peg
   MetaNetX MNXR1430

9. Acetyl-L,L-diaminopimelate aminotransferase, EC 2.6.1.-
   2-Oxoglutarate + N6-Acetyl-LL-2,6-diaminoheptanedioate <-> N Acetyl L 2 amino 6 oxopimelate + L-glutamate  (cytosol)
   Genes: 904320.3.1785.peg or 904320.3.837.peg
   MetaNetX MNXR36038

10. D-2,6-Diaminohexanoic acid 5,6-aminomutase
   D-lysine <-> 2,5-Diaminohexanoate  (cytosol)
   Genes: EQW00_RS04975

11. N-acetyl-L,L-diaminopimelate deacetylase irreversible
   H2O + N6-Acetyl-LL-2,6-diaminoheptanedioate -> LL-2,6-Diaminoheptanedioate + Acetate  (cytosol)
   Genes: 904320.3.1784_18.peg

12. D-Lysine:2-oxocarboxylate aminotransferase
   2-Oxocarboxylate + D-lysine <-> 6-amino-2-oxohexanoic acid + D-Amino acid + H+  (cytosol)
   Genes: dat

13. rxn01421
   2-oxoadipate(2-) + NAD+ + Ammonium <-> 2-aminomuconate(2-) + H2O + H+ + NADH  (cytosol)
   Genes: WP_002438089.1

Subsystem: Lysine metabolism